Terpenoid backbone biosynthesis in Sulfurihydrogenibium azorense Az-Fu1
Subsystem of KBase model GCF_000021545.1, a genome-scale metabolic model of Sulfurihydrogenibium azorense Az-Fu1. It holds 12 reactions and 7 genes.
The model file names no subsystems; reactions are grouped by the subsystem or pathway that their identifiers have in BiGG, VMH, KEGG or MetaCyc, so a group may be only a fragment of its pathway.

- NADPH + H+ + 1-Hydroxy-2-methyl-2-butenyl 4-diphosphate → H2O + NADP + DMAPP in the cytosol. dimethyallyl diphosphate:NADP+ oxidoreductase (EC 1.17.1.2), encoded by SULAZ_RS01450.
- Isopentenyldiphosphate + DMAPP → PPi + H+ + Geranyldiphosphate in the cytosol. Dimethylallyl-diphosphate:isopentenyl-diphosphate (EC 2.5.1.1), encoded by SULAZ_RS02710.
- Isopentenyldiphosphate + Geranyldiphosphate → PPi + H+ + Farnesyldiphosphate in the cytosol. Geranyl-diphosphate:isopentenyl-diphosphate geranyltrans-transferase (EC 2.5.1.10), encoded by SULAZ_RS02710.
- 8 Isopentenyldiphosphate + Farnesyldiphosphate ⇌ 8 PPi + 8 H+ + Bactoprenyl diphosphate in the cytosol. Undecaprenyl diphosphate synthase (EC 2.5.1.31), encoded by SULAZ_RS08105.
- 3 Isopentenyldiphosphate + Farnesyldiphosphate → 3 PPi + 3 H+ + all-trans-Hexaprenyl diphosphate in the cytosol. (2E,6E)-farnesyl-diphosphate:isopentenyl-diphosphate farnesyltranstransferase (adding 3 isopentenyl units) (EC 2.5.1.83), no gene assigned.
- NADP + 2-C-methyl-D-erythritol4-phosphate ⇌ NADPH + H+ + 1-deoxy-D-xylulose5-phosphate in the cytosol. 1-Deoxy-D-xylulose-5-phosphate isomeroreductase (EC 1.1.1.267), encoded by SULAZ_RS00855.
- NADH + H+ + 1-Hydroxy-2-methyl-2-butenyl 4-diphosphate → H2O + NAD + DMAPP in the cytosol. 1-hydroxy-2-methyl-2-(E)-butenyl 4-diphosphate reductase (dmpp) (EC 1.17.1.2), encoded by SULAZ_RS01450.
- NADH + H+ + 1-Hydroxy-2-methyl-2-butenyl 4-diphosphate → H2O + NAD + Isopentenyldiphosphate in the cytosol. isopentenyl-diphosphate:NAD+ oxidoreductase (EC 1.17.1.2), encoded by SULAZ_RS01450.
- CTP + 2-C-methyl-D-erythritol4-phosphate ⇌ PPi + 4--cytidine5-diphospho-2-C-methyl-D-erythritol in the cytosol. CTP: 2-C-Methyl-D-erythritol 4-phosphate cytidylyltransferase (EC 2.7.7.60), encoded by SULAZ_RS00285.
- ATP + 4--cytidine5-diphospho-2-C-methyl-D-erythritol ⇌ ADP + H+ + 2-phospho-4--cytidine5-diphospho-2-C-methyl-D-erythritol in the cytosol. ATP:4-(Cytidine 5'-diphospho)-2-C-methyl-D-erythritol 2-phosphotransferase (EC 2.7.1.148), encoded by SULAZ_RS01055.
- 2-phospho-4--cytidine5-diphospho-2-C-methyl-D-erythritol ⇌ CMP + 2-C-methyl-D-erythritol2-4-cyclodiphosphate in the cytosol. 2-Phospho-4-(cytidine 5'-diphospho)-2-C-methyl-D-erythritol CMP-lyase (cyclizing) (EC 4.6.1.12), encoded by SULAZ_RS03025.
- NADPH + H+ + 1-Hydroxy-2-methyl-2-butenyl 4-diphosphate → H2O + NADP + Isopentenyldiphosphate in the cytosol. isopentenyl-diphosphate:NAD(P)+ oxidoreductase (EC 1.17.1.2), encoded by SULAZ_RS01450.